One subsystem of 93061.132 (emmamglass/PATHGENN), a genome-scale metabolic model of Staphylococcus aureus subsp. aureus NCTC 8325: 12 reactions and 15 genes.
The model file names no subsystems; reactions are grouped by the subsystem or pathway that their identifiers have in BiGG, VMH, KEGG or MetaCyc, so a group may be only a fragment of its pathway.
Identifiers like sac:SACOL1908 are KEGG genes, often of other species, which seem to stand in for this genome's matching genes.

1. Fumarate Hydratase, EC 4.2.1.2
   L-Malate <-> Fumarate + H2O  (cytosol)
   Genes: sac:SACOL1908 or ccv:CCV52592_0433

2. Complex_II, EC 1.3.5.1
   Succinate + Q <-> QH2 + Fumarate  (cytosol)
   Genes: gap:GAPWK_1458 or sau:SA0996 or rox:BV494_22190 or sau:SA0995 or sau:SA0994

3. Succinate Thiokinase, EC 6.2.1.5
   Succinate + ATP + CoA <-> ADP + Phosphate + Succinyl-CoA  (cytosol)
   Genes: sau:SA1088 or sau:SA1089

4. 2-oxoacid dehydrogenase family protein, EC 2.3.1.61
   Succinyl-CoA + Dihydrolipoamide-E <-> S-Succinyldihydrolipoamide-E + CoA  (cytosol)
   Genes: sam:MW1302

5. 2-oxoglutarate dehydrogenase E1 component, putative / oxoglutarate decarboxylase, putative / alpha-ketoglutaric dehydrogenase, putative, EC 1.2.4.2
   Enzyme N6-(lipoyl)lysine + 3-Carboxy-1-hydroxypropyl-ThPP <-> S-Succinyldihydrolipoamide-E + TPP  (cytosol)
   Genes: sas:SAS1356

6. 2-Oxoglutarate Dehydrogenase E1 Component, Putative / Oxoglutarate Decarboxylase, Putative / Alpha-Ketoglutaric Dehydrogenase, Putative, EC 1.2.4.2
   TPP + 2-Oxoglutarate + H+ -> 3-Carboxy-1-hydroxypropyl-ThPP + CO2  (cytosol)
   Genes: sas:SAS1356

7. Pyruvic Carboxylase, EC 6.4.1.1
   ATP + Pyruvate + H2CO3 -> ADP + Phosphate + Oxaloacetate + H+  (cytosol)
   Genes: sac:SACOL1123

8. Citrate Synthase, EC 2.3.3.1, 2.3.3.16, 2.3.3.3
   H2O + Acetyl-CoA + Oxaloacetate -> CoA + H+ + Citrate  (cytosol)
   Genes: suv:SAVC_07680

9. Aconitate Hydratase, EC 4.2.1.3, 4.2.1.4
   Citrate <-> H2O + cis-Aconitate  (cytosol)
   Genes: sau:SA1184

10. Aconitate Hydratase, Cytoplasmic, Putative / Citrate Hydro-Lyase/Aconitase, Putative, EC 4.2.1.3
   cis-Aconitate + H2O <-> Isocitrate  (cytosol)
   Genes: sau:SA1184

11. Isocitrate:Nadp+ Oxidoreductase, EC 1.1.1.42
   Isocitrate + NADP <-> NADPH + H+ + Oxalosuccinate  (cytosol)
   Genes: sau:SA1517

12. IDH (ambiguous), EC 1.1.1.42, 4.1.1.-
   Oxalosuccinate + H+ -> 2-Oxoglutarate + CO2  (cytosol)
   Genes: sau:SA1517

Subsystem: Citrate cycle (TCA cycle)